One subsystem of reduced_model_S19 (LewisLabUCSD/iCHO3K), a genome-scale metabolic model of an organism or community that the file does not name: 12 reactions and 30 genes.

- h2o + nicotinamide adenine dinucleotide + glyoxylate → 2 proton + nicotinamide adenine dinucleotide - reduced + oxalate in the cytosol. glyoxylate oxidase, encoded by Ldha or Ldhb or Uevld or LOC100751672.
- proton + nicotinamide adenine dinucleotide phosphate - reduced + glyoxylate → nicotinamide adenine dinucleotide phosphate + glycolate c2h3o3 in the cytosol. Glycolate dehydrogenase (NADP) (EC 1.1.1.79), encoded by Grhpr.
- glyoxylate + proton + nicotinamide adenine dinucleotide phosphate - reduced → nicotinamide adenine dinucleotide phosphate + glycolate c2h3o3 in the mitochondrion. Glycolate dehydrogenase (NADP), mitochondrial (EC 1.1.1.79), no gene assigned.
- proton + hydroxypyruvate → co2 + glycolaldehyde in the mitochondrion. hydroxypyruvate decarboxylase, mitochondria (EC 4.1.1.40), no gene assigned.
- h2o + nicotinamide adenine dinucleotide + glycolaldehyde → 2 proton + nicotinamide adenine dinucleotide - reduced + glycolate c2h3o3 in the mitochondrion. Glycolaldehyde dehydrogenase, mitochondrial (EC 1.2.1.21), encoded by Aldh7a1 or Aldh1b1 or Aldh2 or Aldh4a1 or Aldh5a1 or Aldh6a1.
- proton + nicotinamide adenine dinucleotide - reduced + hydroxypyruvate → nicotinamide adenine dinucleotide + (s)-glycerate in the cytosol. hydroxypyruvate reductase (NADH), encoded by Grhpr or Ldhb or Ldha or LOC100770821.
- proton + nicotinamide adenine dinucleotide - reduced + hydroxypyruvate → nicotinamide adenine dinucleotide + d-glycerate in the cytosol. hydroxypyruvate reductase (NADH) (EC 1.1.1.26, 1.1.1.29, 1.1.1.81), encoded by Grhpr or Ldhb or Ldha or LOC100770821.
- atp c10h12n5o13p3 + d-glycerate → proton + adp c10h12n5o10p2 + d-glycerate 2-phosphate in the cytosol. glycerate kinase (EC 2.7.1.165, 2.7.1.31), encoded by Glyctk.
- proton + nicotinamide adenine dinucleotide phosphate - reduced + hydroxypyruvate → nicotinamide adenine dinucleotide phosphate + d-glycerate in the cytosol. Hydroxypyruvate reductase (NADPH) (EC 1.1.1, 1.1.1.79, 1.1.1.81), encoded by Grhpr.
- atp c10h12n5o13p3 + d-xylulose → proton + adp c10h12n5o10p2 + d-xylulose 1-phosphate in the cytosol. ketohexokinase (D-xylulose), encoded by Khk.
- d-xylulose 1-phosphate ⇌ dihydroxyacetone phosphate + glycolaldehyde in the cytosol. D-Fructose 1-phosphate D-glyceraldehyde-3-phosphate-lyase (EC 4.1.2.19), encoded by Aldoa or Aldoc or Aldob or LOC100753853.
- h2o + nicotinamide adenine dinucleotide + glycolaldehyde → 2 proton + nicotinamide adenine dinucleotide - reduced + glycolate c2h3o3 in the cytosol. Glycolaldehyde dehydrogenase (EC 1.2.1.21), encoded by Aldh1a3 or LOC100755596 or LOC100761706 or LOC100768654 or LOC100757658 or LOC100757371 or LOC100768367 or Aldh7a1 or Aldh9a1 or Aldh3b2 or Aldh1a2 or LOC100756470 or Aldh8a1.

Subsystem: GLYOXYLATE AND DICARBOXYLATE METABOLISM